Lactobacillus salivarius strain NCIMB8818 (Tjmoutinho/Lactobacillus): Starch and sucrose metabolism
Organism: Ligilactobacillus salivarius
6 reactions and 7 genes.
The model file names no subsystems; reactions are grouped by the subsystem or pathway that their identifiers have in BiGG, VMH, KEGG or MetaCyc, so a group may be only a fragment of its pathway.

1. ATP:alpha-D-glucose-1-phosphate adenylyltransferase, EC 2.7.7.27
   ATP + Glucose-1-phosphate <=> PPi + ADPglucose  (cytosol)
   Genes: 1624__SBML_DOT.SBML_DOT__peg_._343 and 1624__SBML_DOT.SBML_DOT__peg_._344

2. alpha,alpha-Trehalose:orthophosphate beta-D-glucosyltransferase, EC 2.4.1.64
   Phosphate + TRHL <=> D-Glucose + beta-D-Glucose 1-phosphate  (cytosol)
   Genes: 1624__SBML_DOT.SBML_DOT__peg_._331

3. Maltose:phosphate 1-beta-D-glucosyltransferase, EC 2.4.1.8
   Phosphate + Maltose <=> D-Glucose + beta-D-Glucose 1-phosphate  (cytosol)
   Genes: 1624__SBML_DOT.SBML_DOT__peg_._331

4. alpha,alpha-Trehalose-6-phosphate phosphoglucohydrolase, EC 3.2.1.122, 3.2.1.93
   H2O + Trehalose 6-phosphate <=> D-Glucose + D-glucose-6-phosphate  (cytosol)
   Genes: 1624__SBML_DOT.SBML_DOT__peg_._1329 or 1624__SBML_DOT.SBML_DOT__peg_._625

5. beta-D-Glucose 1-phosphate 1,6-phosphomutase, EC 5.4.2.6
   beta-D-Glucose 1-phosphate <=> beta-D-Glucose 6-phosphate  (cytosol)
   Genes: 1624__SBML_DOT.SBML_DOT__peg_._330 or 1624__SBML_DOT.SBML_DOT__peg_._330

6. 3-phospho-D-glyceroyl-phosphate:alpha-D-glucose-1-phosphate 6-phosphotransferase, EC 2.7.1.106
   H+ + Glucose-1-phosphate + 1,3-Bisphospho-D-glycerate <=> 3-Phosphoglycerate + alpha-D-glucose-1,6-biphosphate  (cytosol)
   Genes: 1624__SBML_DOT.SBML_DOT__peg_._1911